Central Metabolism in Clostridium viride DSM 6836
Subsystem of EMBL GEMs Clostridium viride DSM 6836, a genome-scale metabolic model of Clostridium viride DSM 6836. It holds 3 reactions and 4 genes.
The model file names no subsystems; reactions are grouped by the subsystem or pathway that their identifiers have in BiGG, VMH, KEGG or MetaCyc, so a group may be only a fragment of its pathway.

1. 3-oxoacid CoA-transferase (Succinyl-CoA: acetoacetate), EC 2.8.3.5
   Acetoacetate + Succinyl-CoA -> Acetoacetyl-CoA + Succinate  (cytosol)
   Genes: WP_027096059.1 or WP_027096157.1 or WP_051546546.1

2. 3-oxoacid CoA-transferase (Succinyl-CoA: 4-hydroxybutanoate)
   Gamma-hydroxybutyrate + Succinyl-CoA <-> Succinate + 4-Hydroxybutanoyl-CoA  (cytosol)
   Genes: WP_027096059.1 or WP_051546546.1

3. Vinylacetyl-CoA Delta-isomerase, EC 5.3.3.3
   Vinylacetyl-CoA <-> Crotonoyl-CoA  (cytosol)
   Genes: WP_027096391.1